Path2Models BMID000000141439: Glycolysis / Gluconeogenesis
Organism: Rhodopseudomonas palustris (strain ATCC BAA-98 / CGA009)
32 reactions and 53 genes.
The model assigns no subsystems; reactions are grouped by the KEGG pathway of their KEGG reaction, so a group may be only a fragment of its pathway. Arrows are two-way because the pipeline did not curate directions.

1. D-fructose-1,6-bisphosphate D-glyceraldehyde-3-phosphate-lyase (glycerone-phosphate-forming), EC 4.1.2.13
   D-fructofuranose 1,6-bisphosphate(4-) <=> D-glyceraldehyde 3-phosphate + glycerone phosphate  (intracellular)
   Genes: RPA0940 or RPA4642
   KEGG R01068, R01070

2. D-glyceraldehyde-3-phosphate:NAD+ oxidoreductase (phosphorylating), EC 1.2.1.12, 1.2.1.13, 1.2.1.59
   H(+) + NADH(2-) + 3-phosphonato-D-glyceroyl phosphate(4-) <=> D-glyceraldehyde 3-phosphate + NAD(+) + phosphate  (intracellular)
   Genes: RPA0944
   KEGG R01061

3. D-glyceraldehyde-3-phosphate aldose-ketose-isomerase, EC 5.3.1.1
   glycerone phosphate <=> D-glyceraldehyde 3-phosphate  (intracellular)
   Genes: RPA2888
   KEGG R01015

4. D-glyceraldehyde-3-phosphate:NADP+ oxidoreductase (phosphorylating), EC 1.2.1.13, 1.2.1.59
   H(+) + 3-phosphonato-D-glyceroyl phosphate(4-) + NADPH <=> NADP(+) + D-glyceraldehyde 3-phosphate + phosphate  (intracellular)
   Genes: RPA0944
   KEGG R01063

5. Acetaldehyde:NADP+ oxidoreductase, EC 1.2.1.3, 1.2.1.4, 1.2.1.5
   H2O + NADP(+) + acetaldehyde <=> 2 H(+) + acetate + NADPH  (intracellular)
   Genes: RPA1206 or RPA2153
   KEGG R00711

6. Acetaldehyde:NAD+ oxidoreductase, EC 1.17.1.4, 1.2.1.18, 1.2.1.19, 1.2.1.21, 1.2.1.22, 1.2.1.24, 1.2.1.28, 1.2.1.3, 1.2.1.31, 1.2.1.32, 1.2.1.36, 1.2.1.39, 1.2.1.41, 1.2.1.46, 1.2.1.47, 1.2.1.48, 1.2.1.5, 1.2.1.69, 1.2.1.8, 1.5.1.12
   H2O + acetaldehyde + NAD(+) <=> 2 H(+) + NADH(2-) + acetate  (intracellular)
   Genes: RPA1206 or RPA2153
   KEGG R00710

7. Acetate:CoA ligase (AMP-forming), EC 6.2.1.1
   diphosphate(3-) + AMP + acetyl-CoA(4-) <=> CoA + acetate + ATP  (intracellular)
   Genes: RPA0211 or RPA2302 or RPA3445
   KEGG R00235

8. Acetate:CoA ligase (ADP-forming), EC 6.2.1.13
   CoA + acetate + ATP <=> acetyl-CoA(4-) + ADP + phosphate  (intracellular)
   Genes: RPA0211 or RPA2302 or RPA3445
   KEGG R00229

9. acetyl-CoA:enzyme N6-(dihydrolipoyl)lysine S-acetyltransferase, EC 2.3.1.12
   dihydrolipoylprotein + acetyl-CoA(4-) <=> CoA + [Dihydrolipoyllysine-residue acetyltransferase] S-acetyldihydrolipoyllysine  (intracellular)
   Genes: RPA2864 or RPA0185 or RPA2863 or RPA2866 or RPA2867 or RPA3922 or RPA3923
   KEGG R02569

10. R03270, EC 1.2.4.1
   H(+) + [Dihydrolipoyllysine-residue acetyltransferase] S-acetyldihydrolipoyllysine + Thiamine diphosphate <=> 2-Hydroxyethyl-ThPP + Enzyme N6-(lipoyl)lysine  (intracellular)
   Genes: RPA2866 or RPA2867 or RPA3922 or RPA3923 or RPA0185 or RPA2863 or RPA2864
   KEGG R03270

11. pyruvate:thiamin diphosphate acetaldehydetransferase (decarboxylating), EC 1.2.4.1, 2.2.1.6, 4.1.1.1
   H(+) + H(+) + pyruvate + Thiamine diphosphate <=> CO(2) + 2-Hydroxyethyl-ThPP  (intracellular)
   Genes: RPA2866 or RPA2867 or RPA3922 or RPA3923 or RPA1618 or RPA2001 or RPA2031 or RPA2032 or RPA2326 or RPA3763 or RPA3917 or RPA4054 or RPA0185 or RPA2863 or RPA2864
   KEGG R00014

12. ATP:oxaloacetate carboxy-lyase (transphosphorylating;phosphoenolpyruvate-forming), EC 4.1.1.49
   CO(2) + ADP + phosphoenolpyruvate <=> ATP + oxaloacetate  (intracellular)
   Genes: RPA0360 or RPA1772
   KEGG R00341

13. GTP:oxaloacetate carboxy-lyase (adding GTP;phosphoenolpyruvate-forming), EC 4.1.1.32
   H(+) + oxaloacetate + GTP <=> CO(2) + GDP(2-) + phosphoenolpyruvate  (intracellular)
   Genes: RPA0360 or RPA1772
   KEGG R00431

14. pyruvate:ferredoxin 2-oxidoreductase (CoA-acetylating), EC 1.2.7.-, 1.2.7.1
   H(+) + CO(2) + reduced ferredoxin + acetyl-CoA(4-) <=> CoA + oxidized ferredoxin + pyruvate  (intracellular)
   Genes: RPA0185 or RPA2863 or RPA2864 or RPA2866 or RPA2867 or RPA3922 or RPA3923 or RPA4721
   KEGG R01196

15. ATP:pyruvate 2-O-phosphotransferase, EC 2.7.1.40
   pyruvate + ATP <=> H(+) + ADP + phosphoenolpyruvate  (intracellular)
   Genes: RPA2271 or RPA4193 or RPA3056
   KEGG R00200

16. 2-phospho-D-glycerate hydro-lyase (phosphoenolpyruvate-forming), EC 4.2.1.11
   H2O + phosphoenolpyruvate <=> 2-phospho-D-glycerate  (intracellular)
   Genes: RPA2874
   KEGG R00658

17. 2-Phospho-D-glycerate 2,3-phosphomutase, EC 5.4.2.1, 5.4.2.4
   3-phospho-D-glycerate <=> 2-phospho-D-glycerate  (intracellular)
   Genes: RPA0340 or RPA1200
   KEGG R01518

18. ITP:oxaloacetate carboxy-lyase (adding ITP; phosphoenolpyruvate-forming), EC 4.1.1.32, 4.1.1.49
   H(+) + CO(2) + phosphoenolpyruvate + IDP <=> ITP(3-) + oxaloacetate  (intracellular)
   Genes: RPA0360 or RPA1772
   KEGG R00726

19. (S)-Lactate:NAD+ oxidoreductase, EC 1.1.1.27
   H(+) + NADH(2-) + pyruvate <=> (S)-lactate + NAD(+)  (intracellular)
   Genes: RPA4320
   KEGG R00703

20. ethanol:NAD+ oxidoreductase, EC 1.1.1.1, 1.1.1.6, 1.1.1.71, 1.1.1.78
   H(+) + NADH(2-) + acetaldehyde <=> ethanol + NAD(+)  (intracellular)
   Genes: RPA0374 or RPA1205 or RPA1955 or RPA2018 or RPA3067 or RPA3655 or RPA3188
   KEGG R00754

21. ethanol:cytochrome c oxidoreductase, EC 1.1.2.8
   2 H(+) + 2 ferrocytochrome c + acetaldehyde <=> 2 ferricytochrome c + ethanol  (intracellular)
   Genes: RPA3188 or RPA0374 or RPA1205 or RPA1955 or RPA2018 or RPA3067 or RPA3655
   KEGG R05198

22. Ethanol:NADP+ oxidoreductase, EC 1.1.1.1, 1.1.1.184, 1.1.1.191, 1.1.1.2, 1.1.1.21, 1.1.1.215, 1.1.1.263, 1.1.1.265, 1.1.1.283, 1.1.1.71, 1.1.1.72, 1.1.1.79, 1.1.1.91
   H(+) + NADPH + acetaldehyde <=> ethanol + NADP(+)  (intracellular)
   Genes: RPA0374 or RPA1205 or RPA1955 or RPA2018 or RPA3067 or RPA3188 or RPA3655
   KEGG R00746

23. ethanol:cytochrome c oxidoreductase, EC 1.1.2.7
   2 H(+) + 2 a reduced cytochrome cL + acetaldehyde <=> ethanol + 2 Cytochrome cL  (intracellular)
   Genes: RPA0374 or RPA1205 or RPA1955 or RPA2018 or RPA3067 or RPA3188 or RPA3655
   KEGG R09127

24. enzyme N6-(dihydrolipoyl)lysine:NAD+ oxidoreductase, EC 1.8.1.4
   H(+) + NADH(2-) + Enzyme N6-(lipoyl)lysine <=> dihydrolipoylprotein + NAD(+)  (intracellular)
   Genes: RPA0185 or RPA2863 or RPA0188 or RPA0189 or RPA1226 or RPA1227 or RPA1228 or RPA2864 or RPA2866 or RPA2867 or RPA3922 or RPA3923
   KEGG R07618

25. ATP:D-fructose-6-phosphate 1-phosphotransferase, EC 2.7.1.11
   H(+) + D-fructofuranose 1,6-bisphosphate(4-) + ADP <=> ATP + beta-D-fructofuranose 6-phosphate(2-)  (intracellular)
   Genes: RPA0379 or RPA2505 or RPA4645
   KEGG R00756, R04779

26. D-Fructose-1,6-bisphosphate 1-phosphohydrolase, EC 3.1.3.11
   H2O + D-fructofuranose 1,6-bisphosphate(4-) <=> beta-D-fructofuranose 6-phosphate(2-) + phosphate  (intracellular)
   Genes: RPA2505 or RPA4645 or RPA0379
   KEGG R00762, R04780

27. alpha-D-Glucose 6-phosphate ketol-isomerase, EC 5.3.1.9
   beta-D-fructofuranose 6-phosphate(2-) <=> alpha-D-glucose 6-phosphate(2-)  (intracellular)
   Genes: RPA3634
   KEGG R02740

28. alpha-D-Glucose 1-phosphate 1,6-phosphomutase, EC 5.4.2.10, 5.4.2.2, 5.4.2.5, 5.4.2.6, 5.4.2.8
   alpha-D-glucose 6-phosphate(2-) <=> alpha-D-glucose 1-phosphate(2-)  (intracellular)
   Genes: RPA1484 or RPA3321
   KEGG R00959

29. alpha-D-Glucose 6-phosphate ketol-isomerase, EC 5.1.3.15, 5.3.1.9
   alpha-D-glucose 6-phosphate(2-) <=> beta-D-glucose 6-phosphate(2-)  (intracellular)
   Genes: RPA3634
   KEGG R02739

30. D-glucose-6-phosphate aldose-ketose-isomerase, EC 5.3.1.9
   beta-D-fructofuranose 6-phosphate(2-) <=> beta-D-glucose 6-phosphate(2-)  (intracellular)
   Genes: RPA3634
   KEGG R00771, R03321

31. ADP:D-fructose-6-phosphate 1-phosphotransferase, EC 2.7.1.146
   H(+) + AMP + D-fructofuranose 1,6-bisphosphate(4-) <=> ADP + beta-D-fructofuranose 6-phosphate(2-)  (intracellular)
   Genes: RPA0379 or RPA2505 or RPA4645
   KEGG R05805, R09084

32. ATP:3-phospho-D-glycerate 1-phosphotransferase, EC 2.7.2.3
   3-phosphonato-D-glyceroyl phosphate(4-) + ADP <=> 3-phospho-D-glycerate + ATP  (intracellular)
   Genes: RPA0943
   KEGG R01512